Propanoate metabolism in Lacticaseibacillus rhamnosus
Subsystem of Lactobacillus rhamnosus strain Lrh19 (Tjmoutinho/Lactobacillus), a genome-scale metabolic model of Lacticaseibacillus rhamnosus. It holds 8 reactions and 11 genes.
The model file names no subsystems; reactions are grouped by the subsystem or pathway that their identifiers have in BiGG, VMH, KEGG or MetaCyc, so a group may be only a fragment of its pathway.

1. (S)-2-Methyl-3-oxopropanoyl-CoA:pyruvate carboxyltransferase (rxn00678_c), EC 2.1.3.1
   Pyruvate + D-methylmalonyl-CoA ⇌ Oxaloacetate + Propionyl-CoA  (cytosol)
   Genes: 47715_._146_._peg_._2492

2. Malonyl-CoA:pyruvate carboxytransferase (rxn00258_c), EC 2.1.3.1
   Pyruvate + Malonyl-CoA ⇌ Acetyl-CoA + Oxaloacetate  (cytosol)
   Genes: 47715_._146_._peg_._2492

3. propanoyl-CoA:formate C-propanoyltransferase (rxn04794_c), EC 2.3.1.-, 2.3.1.54
   CoA + 2-Oxobutyrate ⇌ Formate + Propionyl-CoA  (cytosol)
   Genes: 47715_._146_._peg_._2981

4. propanoyl-CoA:phosphate propanoyltransferase (rxn00670_c), EC 2.3.1.-, 2.3.1.222, 2.3.1.8
   Phosphate + Propionyl-CoA ⇌ CoA + Propionyl phosphate  (cytosol)
   Genes: 47715_._146_._peg_._654

5. ATP:propanoate phosphotransferase (rxn00985_c), EC 2.7.2.1, 2.7.2.15
   ATP + Propionate ⇌ ADP + Propionyl phosphate  (cytosol)
   Genes: 47715_._146_._peg_._424 or 47715_._146_._peg_._609

6. 3-oxopropanoate:NADP+ oxidoreductase (CoA-malonylating) (rxn00532_c), EC 1.2.1.-, 1.2.1.18, 1.2.1.75
   NADP + CoA + 3-Oxopropanoate ⇌ NADPH + H+ + Malonyl-CoA  (cytosol)
   Genes: 47715_._146_._peg_._357

7. (S)-Methylmalonyl-CoA hydrolase (rxn01995_c), EC 3.1.2.17
   H2O + D-methylmalonyl-CoA ⇌ CoA + H+ + Methylmalonate  (cytosol)
   Genes: 47715_._146_._peg_._2746

8. 2-Hydroxybutyrate:NAD+ oxidoreductase (rxn00741_c), EC 1.1.1.27
   NAD + 2-Hydroxybutyrate ⇌ NADH + H+ + 2-Oxobutyrate  (cytosol)
   Genes: 47715_._146_._peg_._1568 or 47715_._146_._peg_._2127 or 47715_._146_._peg_._919 or 47715_._146_._peg_._990